One subsystem of AGORA2 Shigella flexneri CCH060, a genome-scale metabolic model of Shigella flexneri CCH060, version 2.01: 11 reactions and 18 genes.

- Formate + NAD+ -> CO2 + NADH in the cytosol. Formate Dehydrogenase (EC 1.2.1.2), encoded by BE85_RS13675 or (BE85_RS13685 or BE85_RS13690) or BE85_RS13680 or BE85_RS13565 or (BE85_RS04150 or BE85_RS04155) or BE85_RS04140 or BE85_RS04145 or BE85_RS04160.
- CoA + H+ + L-malate <-> Acetyl-CoA + glyoxylate + H2O in the cytosol. Glyoxylate synthase, reversible (EC 2.3.3.9), encoded by 754091.3.4075_44.peg.
- 2 glyoxylate + H+ -> 2-Hydroxy-3-oxopropanoate + CO2 in the cytosol. glyoxalate carboligase (EC 4.1.1.47), encoded by BE85_RS19160.
- 3-hydroxypyruvate <-> 2-Hydroxy-3-oxopropanoate in the cytosol. hydroxypyruvate isomerase (EC 5.3.1.22), encoded by BE85_RS19155.
- 2-Hydroxy-3-oxopropanoate + H+ + NADH -> D-glycerate + NAD+ in the cytosol. tartronate semialdehyde reductase irreversible, encoded by BE85_RS08390.
- 2-Hydroxy-3-oxopropanoate + H+ + NADPH <-> D-glycerate + NADP+ in the cytosol. tartronate semialdehyde reductase, NADP (EC 1.1.1.60), encoded by BE85_RS08390.
- 2-phosphonatoglycolate(3-) + H2O -> glycolate + phosphate in the cytosol. Phosphoglycolate Phosphatase (EC 3.1.3.18), encoded by BE85_RS01680.
- H+ + L-tartrate -> CO2 + D-glycerate in the cytosol. (R,R)-tartrate carboxy-lyase (D-glycerate-forming), irreversible, encoded by BE85_RS14560 and BE85_RS14560.
- L-tartrate -> H2O + Oxaloacetate in the cytosol. L(+)-tartrate dehydratase (EC 4.2.1.32), encoded by BE85_RS07935 or BE85_RS07940.
- NAD+ + L-tartrate <-> H+ + NADH + Oxaloglycolate in the cytosol. tartrate dehydrogenase (EC 1.1.1.93), encoded by BE85_RS14560 and BE85_RS14560.
- NAD+ + meso-Tartrate <-> H+ + NADH + Oxaloglycolate in the cytosol. meso-Tartaric acid:NAD+ oxidoreductase (EC 1.1.1.93), encoded by BE85_RS14560 and BE85_RS14560.

Subsystem: Glyoxylate and dicarboxylate metabolism